Starch and sucrose metabolism in Neisseria gonorrhoeae FA 1090
Subsystem of 242231.10 (emmamglass/PATHGENN), a genome-scale metabolic model of Neisseria gonorrhoeae FA 1090. It holds 3 reactions and 5 genes.
The model file names no subsystems; reactions are grouped by the subsystem or pathway that their identifiers have in BiGG, VMH, KEGG or MetaCyc, so a group may be only a fragment of its pathway.
Identifiers like ngk:NGK_1865 are KEGG genes, often of other species, which seem to stand in for this genome's matching genes.

1. Maltose:phosphate 1-beta-D-glucosyltransferase, EC 2.4.1.8
   beta-D-Glucose 1-phosphate + ALPHA-D-GLUCOSE -> Maltose + Phosphate  (cytosol)
   Genes: ngk:NGK_1865 or ngk:NGK_1864 or ngk:NGK_1866

2. beta-D-Glucose 1-phosphate 1,6-phosphomutase, EC 5.4.2.6
   beta-D-Glucose 1-phosphate <-> beta-D-Glucose 6-phosphate  (cytosol)
   Genes: ngk:NGK_1863

3. UDP glucuronic epimerase, EC 5.1.3.6
   UDPglucuronate <-> UDPgalacturonate  (cytosol)
   Genes: deo:CAY53_10930

Genes: ngk:NGK_1865, ngk:NGK_1864, ngk:NGK_1866, ngk:NGK_1863, deo:CAY53_10930